Pathway: Histidine metabolism - Acinetobacter baumannii AB030
KEGG pathway abau00340
Organism: Acinetobacter baumannii AB030 (Prokaryotes > Bacteria > other Gammaproteobacteria > Acinetobacter)
Genes are placed on KEGG's reference pathway by orthology. The organism may not use every step.
Class: Metabolism > Amino acid metabolism

[Histidine biosynthesis, PRPP => histidine (module M00026, complete in this genome)]
Step 1: 5-Phospho-alpha-D-ribose 1-diphosphate <=> 1-(5-Phospho-D-ribosyl)-ATP. 1-(5-Phospho-D-ribosyl)-ATP + Diphosphate <=> ATP + 5-Phospho-alpha-D-ribose 1-diphosphate (R01071, EC 2.4.2.17). Catalysed by ATP phosphoribosyltransferase: hisG (IX87_17665); ATP phosphoribosyltransferase regulatory subunit: IX87_04755.
Step 2: 1-(5-Phospho-D-ribosyl)-ATP => Phosphoribosyl-AMP. 1-(5-Phospho-D-ribosyl)-ATP + H2O <=> Phosphoribosyl-AMP + Diphosphate (R04035, EC 3.6.1.31). Catalysed by phosphoribosyl-AMP cyclohydrolase / phosphoribosyl-ATP pyrophosphohydrolase: IX87_16300.
Step 3: Phosphoribosyl-AMP => 5-(5-Phospho-D-ribosylaminoformimino)-1-(5-phosphoribosyl)-imidazole-4-carboxamide. Phosphoribosyl-AMP + H2O <=> 5-(5-Phospho-D-ribosylaminoformimino)-1-(5-phosphoribosyl)-imidazole-4-carboxamide (R04037, EC 3.5.4.19). Catalysed by phosphoribosyl-AMP cyclohydrolase / phosphoribosyl-ATP pyrophosphohydrolase: IX87_16300.
Step 4: 5-(5-Phospho-D-ribosylaminoformimino)-1-(5-phosphoribosyl)-imidazole-4-carboxamide <=> N-(5'-Phospho-D-1'-ribulosylformimino)-5-amino-1-(5''-phospho-D-ribosyl)-4-imidazolecarboxamide (R04640, EC 5.3.1.16). Catalysed by phosphoribosylformimino-5-aminoimidazole carboxamide ribotide isomerase: IX87_13065.
Step 5: N-(5'-Phospho-D-1'-ribulosylformimino)-5-amino-1-(5''-phospho-D-ribosyl)-4-imidazolecarboxamide => D-erythro-1-(Imidazol-4-yl)glycerol 3-phosphate. N-(5'-Phospho-D-1'-ribulosylformimino)-5-amino-1-(5''-phospho-D-ribosyl)-4-imidazolecarboxamide + L-Glutamine <=> D-erythro-1-(Imidazol-4-yl)glycerol 3-phosphate + 1-(5'-Phosphoribosyl)-5-amino-4-imidazolecarboxamide + L-Glutamate (R04558, EC 4.3.2.10). Catalysed by imidazole glycerol-phosphate synthase subunit HisF: IX87_13100; imidazole glycerol-phosphate synthase subunit HisH: IX87_13050.
Step 6: D-erythro-1-(Imidazol-4-yl)glycerol 3-phosphate => 3-(Imidazol-4-yl)-2-oxopropyl phosphate. D-erythro-1-(Imidazol-4-yl)glycerol 3-phosphate <=> 3-(Imidazol-4-yl)-2-oxopropyl phosphate + H2O (R03457, EC 4.2.1.19). Catalysed by imidazoleglycerol-phosphate dehydratase: IX87_13045.
Step 7: 3-(Imidazol-4-yl)-2-oxopropyl phosphate <=> L-Histidinol phosphate. L-Histidinol phosphate + 2-Oxoglutarate <=> 3-(Imidazol-4-yl)-2-oxopropyl phosphate + L-Glutamate (R03243, EC 2.6.1.9). Catalysed by histidinol-phosphate aminotransferase: IX87_17675.
Step 8: L-Histidinol phosphate => L-Histidinol. L-Histidinol phosphate + H2O <=> L-Histidinol + Orthophosphate (R03013, EC 3.1.3.15). Catalysed by histidinol-phosphatase: IX87_19975; histidinol-phosphatase: IX87_16620.
Step 9: L-Histidinol => L-Histidinal. L-Histidinol + NAD+ <=> L-Histidinal + NADH + H+ (R03012, EC 1.1.1.23). Catalysed by histidinol dehydrogenase: IX87_17670.
Step 10: L-Histidinal => L-Histidine. L-Histidinal + H2O + NAD+ <=> L-Histidine + NADH + H+ (R01163, EC 1.1.1.23). Catalysed by histidinol dehydrogenase: IX87_17670.

[Histidine degradation, histidine => N-formiminoglutamate => glutamate (module M00045, complete in this genome)]
Step 1: L-Histidine => Urocanate. L-Histidine <=> Urocanate + Ammonia (R01168, EC 4.3.1.3). Catalysed by histidine ammonia-lyase: IX87_14060.
Step 2: Urocanate => 4-Imidazolone-5-propanoate. 4-Imidazolone-5-propanoate <=> Urocanate + H2O (R02914, EC 4.2.1.49). Catalysed by urocanate hydratase: IX87_14065.
Step 3: 4-Imidazolone-5-propanoate => N-Formimino-L-glutamate. 4-Imidazolone-5-propanoate + H2O <=> N-Formimino-L-glutamate (R02288, EC 3.5.2.7). Catalysed by imidazolonepropionase: IX87_14050.
Step 4: N-Formimino-L-glutamate => N-Formyl-L-glutamate. Reaction R02286. No gene is listed for this step.
Step 5: N-Formyl-L-glutamate => L-Glutamate. Reaction R00525. No gene is listed for this step.
Alternative to steps 4-5: N-Formimino-L-glutamate => L-Glutamate. N-Formimino-L-glutamate + H2O <=> L-Glutamate + Formamide (R02285, EC 3.5.3.8). Catalysed by formiminoglutamase: IX87_14045.

[Further reactions]
L-Glutamate + L-Cysteine => gamma-L-Glutamyl-L-cysteine. ATP + L-Glutamate + L-Cysteine <=> ADP + Orthophosphate + gamma-L-Glutamyl-L-cysteine (R00894, EC 6.3.2.2). Catalysed by glutamate---cysteine ligase: IX87_13900.
L-Histidine => Histamine. L-Histidine <=> Histamine + CO2 (R01167, EC 4.1.1.22). Catalysed by histidine decarboxylase: IX87_08645.

[Modules complete in this genome]
Histidine biosynthesis, PRPP => histidine (M00026)
Histidine degradation, histidine => N-formiminoglutamate => glutamate (M00045)
